# Arginine and proline metabolism - Pseudomonas sp. CCOS 191
KEGG pathway psec00330
Organism: Pseudomonas sp. CCOS 191 (Prokaryotes > Bacteria > other Gammaproteobacteria > Pseudomonas)
Projected from a reference pathway through KEGG orthologs, so not all of it need apply to this organism.
Class: Metabolism > Amino acid metabolism

## Arginine succinyltransferase pathway, arginine => glutamate (module M00879, complete in this genome)
(1) L-Arginine => N2-Succinyl-L-arginine. Succinyl-CoA + L-Arginine <=> CoA + N2-Succinyl-L-arginine (R00832, EC 2.3.1.109). Catalysed by arginine N-succinyltransferase: astA (CCOS191_1435), aruG (CCOS191_1436).
(2) N2-Succinyl-L-arginine => N2-Succinyl-L-ornithine. N2-Succinyl-L-arginine + 2 H2O <=> N2-Succinyl-L-ornithine + CO2 + 2 Ammonia (R04189, EC 3.5.3.23). Catalysed by succinylarginine dihydrolase: astB (CCOS191_1438).
(3) N2-Succinyl-L-ornithine => N-Succinyl-L-glutamate 5-semialdehyde. N2-Succinyl-L-ornithine + 2-Oxoglutarate <=> N-Succinyl-L-glutamate 5-semialdehyde + L-Glutamate (R04217, EC 2.6.1.81). Catalysed by succinylornithine aminotransferase: argD (CCOS191_1434).
(4) N-Succinyl-L-glutamate 5-semialdehyde => N-Succinyl-L-glutamate. N-Succinyl-L-glutamate 5-semialdehyde + NAD+ + H2O <=> N-Succinyl-L-glutamate + NADH + H+ (R05049, EC 1.2.1.71). Catalysed by succinylglutamic semialdehyde dehydrogenase: astD (CCOS191_1437).
(5) N-Succinyl-L-glutamate => L-Glutamate. N-Succinyl-L-glutamate + H2O <=> L-Glutamate + Succinate (R00411, EC 3.5.1.96). Catalysed by succinylglutamate desuccinylase: astE (CCOS191_1440).

## Proline biosynthesis, glutamate => proline (module M00015, complete in this genome)
(1) L-Glutamate => L-Glutamyl 5-phosphate. ATP + L-Glutamate <=> ADP + L-Glutamyl 5-phosphate (R00239, EC 2.7.2.11). Catalysed by glutamate 5-kinase: proB (CCOS191_4623).
(2) L-Glutamyl 5-phosphate => L-Glutamate 5-semialdehyde. L-Glutamate 5-semialdehyde + Orthophosphate + NADP+ <=> L-Glutamyl 5-phosphate + NADPH + H+ (R03313, EC 1.2.1.41). Catalysed by glutamate-5-semialdehyde dehydrogenase: proA (CCOS191_4763).
(3) L-Glutamate 5-semialdehyde <=> (S)-1-Pyrroline-5-carboxylate. L-Glutamate 5-semialdehyde <=> (S)-1-Pyrroline-5-carboxylate + H2O (R03314). Non-enzymatic.
(4) (S)-1-Pyrroline-5-carboxylate <=> L-Proline. L-Proline + NADP+ <=> (S)-1-Pyrroline-5-carboxylate + NADPH + H+ (R01251, EC 1.5.1.2). Catalysed by pyrroline-5-carboxylate reductase: proC (CCOS191_0371).

## Polyamine biosynthesis, arginine => ornithine => putrescine (module M00134, complete in this genome)
(1) L-Arginine => L-Ornithine. L-Arginine + H2O <=> L-Ornithine + Urea (R00551, EC 3.5.3.1). Catalysed by arginase: CCOS191_3401.
(2) L-Ornithine => Putrescine. L-Ornithine <=> Putrescine + CO2 (R00670, EC 4.1.1.17). Catalysed by ornithine decarboxylase: CCOS191_0953.

## Proline degradation, proline => glutamate (module M00970, complete in this genome)
(1) L-Proline => (S)-1-Pyrroline-5-carboxylate. L-Proline + Quinone <=> (S)-1-Pyrroline-5-carboxylate + Hydroquinone (R01253, EC 1.5.5.2). Catalysed by RHH-type transcriptional regulator, proline utilization regulon repressor / proline dehydrogenase / delta 1-pyrroline-5-carboxylate dehydrogenase: putA (CCOS191_0544).
(2) (S)-1-Pyrroline-5-carboxylate <=> L-Glutamate 5-semialdehyde. L-Glutamate 5-semialdehyde <=> (S)-1-Pyrroline-5-carboxylate + H2O (R03314). Non-enzymatic.
(3) L-Glutamate 5-semialdehyde => L-Glutamate. L-Glutamate 5-semialdehyde + NADP+ + H2O <=> L-Glutamate + NADPH + H+ (R13148, EC 1.2.1.88). Catalysed by RHH-type transcriptional regulator, proline utilization regulon repressor / proline dehydrogenase / delta 1-pyrroline-5-carboxylate dehydrogenase: putA.

## Polyamine biosynthesis, arginine => agmatine => putrescine => spermidine (module M00133, partly present)
(1) L-Arginine => Agmatine. L-Arginine <=> Agmatine + CO2 (R00566, EC 4.1.1.19). Catalysed by arginine decarboxylase: CCOS191_1689; arginine decarboxylase: speA (CCOS191_0760).
(2) Agmatine => Putrescine. Agmatine + H2O <=> Putrescine + Urea (R01157, EC 3.5.3.11). Catalysed by agmatinase: speB (CCOS191_1907).
(3) New starting compound: S-Adenosyl-L-methionine => S-Adenosylmethioninamine. S-Adenosyl-L-methionine + H+ <=> S-Adenosylmethioninamine + CO2 (R00178, EC 4.1.1.50). Catalysed by S-adenosylmethionine decarboxylase: CCOS191_4008.
(4) S-Adenosylmethioninamine + Putrescine => Spermidine. Reaction R01920. No gene is listed for this step.

## GABA biosynthesis, prokaryotes, putrescine => GABA (module M00136, partly present)
(1) Putrescine => gamma-L-Glutamylputrescine. Reaction R07414. No gene is listed for this step.
(2) gamma-L-Glutamylputrescine => gamma-Glutamyl-gamma-aminobutyraldehyde. gamma-L-Glutamylputrescine + H2O + Oxygen <=> gamma-Glutamyl-gamma-aminobutyraldehyde + Ammonia + Hydrogen peroxide (R07415, EC 1.4.3.-). Catalysed by gamma-glutamylputrescine oxidase: puuB3 (CCOS191_5169), CCOS191_2755, puuB2 (CCOS191_3380), CCOS191_4064, puuB1 (CCOS191_2824), CCOS191_3036, CCOS191_3241, CCOS191_3929, CCOS191_3327.
(3) gamma-Glutamyl-gamma-aminobutyraldehyde => 4-(L-gamma-Glutamylamino)butanoate. gamma-Glutamyl-gamma-aminobutyraldehyde + NAD+ + H2O <=> 4-(L-gamma-Glutamylamino)butanoate + NADH + H+ (R07417, EC 1.2.1.99). Catalysed by 4-(gamma-glutamylamino)butanal dehydrogenase: puuC1 (CCOS191_2333), puuC2 (CCOS191_3971). Alternatively: gamma-Glutamyl-gamma-aminobutyraldehyde + NADP+ + H2O <=> 4-(L-gamma-Glutamylamino)butanoate + NADPH + H+ (R07418, EC 1.2.1.99). Catalysed by 4-(gamma-glutamylamino)butanal dehydrogenase: puuC1, puuC2.
(4) 4-(L-gamma-Glutamylamino)butanoate => 4-Aminobutanoate. Reaction R07419. No gene is listed for this step.

## Further reactions
N-Acetylputrescine => N4-Acetylaminobutanal. N-Acetylputrescine + H2O + Oxygen <=> N4-Acetylaminobutanal + Ammonia + Hydrogen peroxide (R04025, EC 1.4.3.4). Catalysed by monoamine oxidase: CCOS191_3025, CCOS191_3034, CCOS191_3230, CCOS191_3239, CCOS191_2646, CCOS191_0507.
(S)-1-Pyrroline-5-carboxylate <=> L-Proline. L-Proline + NAD+ <=> (S)-1-Pyrroline-5-carboxylate + NADH + H+ (R01248, EC 1.5.1.2). Catalysed by pyrroline-5-carboxylate reductase: proC.
4-Guanidinobutanamide => 4-Guanidinobutanoate. 4-Guanidinobutanamide + H2O <=> 4-Guanidinobutanoate + Ammonia (R03180, EC 3.5.1.4). Catalysed by amidase: CCOS191_3132.
4-Guanidinobutanoate <=> 4-Aminobutanoate. 4-Guanidinobutanoate + H2O <=> 4-Aminobutanoate + Urea (R01990, EC 3.5.3.7). Catalysed by guanidinobutyrase: AGMAT (CCOS191_1384).
L-Arginine => 5-Guanidino-2-oxopentanoate. L-Arginine + Pyruvate <=> 5-Guanidino-2-oxopentanoate + L-Alanine (R08197, EC 2.6.1.84). Catalysed by arginine:pyruvate transaminase: aruH (CCOS191_2783).
4-Guanidinobutanal => 4-Guanidinobutanoate. 4-Guanidinobutanal + NAD+ + H2O <=> 4-Guanidinobutanoate + NADH + H+ (R03177, EC 1.2.1.54). Catalysed by 4-guanidinobutyraldehyde dehydrogenase / NAD-dependent aldehyde dehydrogenase: puuC3 (CCOS191_5174).
Agmatine => N-Carbamoylputrescine. Agmatine + H2O <=> N-Carbamoylputrescine + Ammonia (R01416, EC 3.5.3.12). Catalysed by agmatine deiminase: aguA2 (CCOS191_5065), aguA1 (CCOS191_4527), CCOS191_4530.
N-Carbamoylputrescine => Putrescine. N-Carbamoylputrescine + H2O <=> Putrescine + CO2 + Ammonia (R01152, EC 3.5.1.53). Catalysed by N-carbamoylputrescine amidase: CPA (CCOS191_4528).
4-Aminobutyraldehyde => 4-Aminobutanoate. 4-Aminobutyraldehyde + NAD+ + H2O <=> 4-Aminobutanoate + NADH + H+ (R02549, EC 1.2.1.19, 1.2.1.-). Catalysed by aminobutyraldehyde dehydrogenase: prr2 (CCOS191_4196), prr1 (CCOS191_2905); 4-guanidinobutyraldehyde dehydrogenase / NAD-dependent aldehyde dehydrogenase: puuC3.
Putrescine => 4-Aminobutyraldehyde. Putrescine + Pyruvate <=> 4-Aminobutyraldehyde + L-Alanine (R08714, EC 2.6.1.113). Catalysed by putrescine---pyruvate transaminase: GABA-TP1a (CCOS191_0228), CCOS191_2334.
Carboxyspermidine => Spermidine. Carboxyspermidine <=> Spermidine + CO2 (R09081, EC 4.1.1.96). Catalysed by carboxynorspermidine decarboxylase: nspC (CCOS191_3090).
Creatinine => N-Methylhydantoin. Creatinine + H2O <=> N-Methylhydantoin + Ammonia (R02922, EC 3.5.4.21). Catalysed by cytosine/creatinine deaminase: CCOS191_1657; cytosine/creatinine deaminase: FCA1 (CCOS191_2798).
L-Glutamate 5-semialdehyde => L-Glutamate. L-Glutamate 5-semialdehyde + NAD+ + H2O <=> L-Glutamate + NADH + H+ (R00245, EC 1.2.1.88). Catalysed by RHH-type transcriptional regulator, proline utilization regulon repressor / proline dehydrogenase / delta 1-pyrroline-5-carboxylate dehydrogenase: putA.
(S)-1-Pyrroline-5-carboxylate => L-Glutamate. (S)-1-Pyrroline-5-carboxylate + NAD+ + 2 H2O <=> L-Glutamate + NADH + H+ (R00707, EC 1.2.1.88). Catalysed by RHH-type transcriptional regulator, proline utilization regulon repressor / proline dehydrogenase / delta 1-pyrroline-5-carboxylate dehydrogenase: putA.
L-1-Pyrroline-3-hydroxy-5-carboxylate => Hydroxyproline. Hydroxyproline + NAD+ <=> L-1-Pyrroline-3-hydroxy-5-carboxylate + NADH + H+ (R03291, EC 1.5.1.2). Catalysed by pyrroline-5-carboxylate reductase: proC.
L-1-Pyrroline-3-hydroxy-5-carboxylate => Hydroxyproline. Hydroxyproline + NADP+ <=> L-1-Pyrroline-3-hydroxy-5-carboxylate + NADPH + H+ (R03293, EC 1.5.1.2). Catalysed by pyrroline-5-carboxylate reductase: proC.
L-4-Hydroxyglutamate semialdehyde => L-erythro-4-Hydroxyglutamate. L-erythro-4-Hydroxyglutamate + NADH + H+ <=> L-4-Hydroxyglutamate semialdehyde + NAD+ + H2O (R05051, EC 1.2.1.88). Catalysed by RHH-type transcriptional regulator, proline utilization regulon repressor / proline dehydrogenase / delta 1-pyrroline-5-carboxylate dehydrogenase: putA.
L-erythro-4-Hydroxyglutamate => (4R)-4-Hydroxy-2-oxoglutarate. L-erythro-4-Hydroxyglutamate + 2-Oxoglutarate <=> (4R)-4-Hydroxy-2-oxoglutarate + L-Glutamate (R05052, EC 2.6.1.1). Catalysed by aspartate aminotransferase: phhC (CCOS191_1423).
L-1-Pyrroline-3-hydroxy-5-carboxylate => L-erythro-4-Hydroxyglutamate. L-1-Pyrroline-3-hydroxy-5-carboxylate + NAD+ + 2 H2O <=> L-erythro-4-Hydroxyglutamate + NADH + H+ (R04444, EC 1.2.1.88). Catalysed by RHH-type transcriptional regulator, proline utilization regulon repressor / proline dehydrogenase / delta 1-pyrroline-5-carboxylate dehydrogenase: putA.
L-1-Pyrroline-3-hydroxy-5-carboxylate => L-erythro-4-Hydroxyglutamate. L-1-Pyrroline-3-hydroxy-5-carboxylate + NADP+ + 2 H2O <=> L-erythro-4-Hydroxyglutamate + NADPH + H+ (R04445, EC 1.2.1.88). Catalysed by RHH-type transcriptional regulator, proline utilization regulon repressor / proline dehydrogenase / delta 1-pyrroline-5-carboxylate dehydrogenase: putA.
L-Ornithine <=> L-Proline. L-Ornithine <=> L-Proline + Ammonia (R00671, EC 4.3.1.12). Catalysed by ornithine cyclodeaminase: arcB2 (CCOS191_1758).
Peptide => L-Proline. Peptide + H2O <=> L-Proline + Peptide (R00135, EC 3.4.11.5). Catalysed by proline iminopeptidase: CCOS191_2561, pip (CCOS191_0459).
Carboxynorspermidine => Norspermidine. Carboxynorspermidine <=> Norspermidine + CO2 (R09082, EC 4.1.1.96). Catalysed by carboxynorspermidine decarboxylase: nspC.

## Compounds on the reference map, across all species
Peptide; S-Adenosyl-L-methionine; Pyruvate; L-Glutamate; Glyoxylate; L-Arginine; L-Ornithine; Urea; Putrescine; L-Proline; Agmatine; Sarcosine; p-Coumaroyl-CoA; Creatine; Spermidine; 4-Aminobutanoate; Feruloyl-CoA; 5-Aminopentanoate; N-Carbamoylputrescine; L-Aspartate 4-semialdehyde; Nitric oxide; 4-Aminobutyraldehyde; Guanidinoacetate; Spermine; D-Proline; Creatinine; Homocarnosine; 1,3-Diaminopropane; 4-Guanidinobutanoate; N-Carbamoylsarcosine; 5-Amino-2-oxopentanoic acid; S-Adenosylmethioninamine; Hydroxyproline; L-Glutamate 5-semialdehyde; N-Acetyl-L-glutamate 5-semialdehyde; Nopaline; Phosphocreatine; N-Methylhydantoin; 4-Guanidinobutanal; N-Acetylputrescine; 4-Acetamidobutanoate; 4-Guanidinobutanamide; Phosphoguanidinoacetate; L-Glutamyl 5-phosphate; N2-Succinyl-L-arginine; Norspermidine; N2-Succinyl-L-ornithine; 1-Pyrroline-2-carboxylate; 5-Guanidino-2-oxopentanoate; (S)-1-Pyrroline-5-carboxylate; Octopine; L-1-Pyrroline-3-hydroxy-5-carboxylate; trans-3-Hydroxy-L-proline; N-Succinyl-L-glutamate; N-Succinyl-L-glutamate 5-semialdehyde; N(omega)-Hydroxyarginine; N4-Acetylaminobutanal; L-4-Hydroxyglutamate semialdehyde; L-Arginine phosphate; (4R)-4-Hydroxy-2-oxoglutarate; L-erythro-4-Hydroxyglutamate; Feruloylputrescine; gamma-L-Glutamylputrescine; gamma-Glutamyl-gamma-aminobutyraldehyde; 4-(L-gamma-Glutamylamino)butanoate; Carboxyspermidine; Carboxynorspermidine; p-Coumaroylputrescine; cis-3-Hydroxy-L-proline

## Modules complete in this genome
Polyamine biosynthesis, arginine => ornithine => putrescine (M00134)
Proline biosynthesis, glutamate => proline (M00015)
Arginine succinyltransferase pathway, arginine => glutamate (M00879)
Proline degradation, proline => glutamate (M00970)

## Related pathways
Citrate cycle (TCA cycle); Arginine biosynthesis; Alanine, aspartate and glutamate metabolism; Glycine, serine and threonine metabolism; Cysteine and methionine metabolism; Lysine degradation; beta-Alanine metabolism; D-Amino acid metabolism; Glutathione metabolism; Glyoxylate and dicarboxylate metabolism; Butanoate metabolism; Pantothenate and CoA biosynthesis
